Sulfur metabolism - Rossellomorea sp. DA94
KEGG pathway rod00920
Organism: Rossellomorea sp. DA94 (Prokaryotes > Bacteria > Bacilli > Rossellomorea)
Derived from the reference map by orthology, which does not show that the pathway is active here.
Only part of this genome's gene assignments is listed here.
Class: Metabolism > Energy metabolism

Sulfur is an essential element for life and the metabolism of organic sulfur compounds plays an important role in the global sulfur cycle. Sulfur occurs in various oxidation states ranging from +6 in sulfate to -2 in sulfide (H2S). Sulfate reduction can occur in both an energy consuming assimilatory pathway and an energy producing dissimilatory pathway. The assimilatory pathway, which is found in a wide range of organisms, produces reduced sulfur compounds for the biosynthesis of S-containing amino acids and does not lead to direct excretion of sulfide. In the dissimilatory pathway, which is restricted to obligatory anaerobic bacterial and archaeal lineages, sulfate (or sulfur) is the terminal electron acceptor of the respiratory chain producing large quantities of inorganic sulfide. Both pathways start from the activation of sulfate by reaction with ATP to form adenylyl sulfate (APS). In the assimilatory pathway APS is converted to 3'-phosphoadenylyl sulfate (PAPS) and then reduced to sulfite, and sulfite is further reduced to sulfide by the assimilatory sulfite reductase. In the dissimilatory pathway APS is directly reduced to sulfite, and sulfite is further reduced to sulfide by the dissimilatory sulfite reductase. The capacity for oxidation of sulfur is quite widespread among bacteria and archaea, comprising phototrophs and chemolithoautotrophs. The SOX (sulfur-oxidation) system is a well-known sulfur oxidation pathway and is found in both photosynthetic and non-photosynthetic sulfur-oxidizing bacteria. Green sulfur bacteria and purple sulfur bacteria carry out anoxygenic photosynthesis with reduced sulfur compounds such as sulfide and elemental sulfur, as well as thiosulfate (in some species with the SOX system), as the electron donor for photoautotrophic growth. In some chemolithoautotrophic sulfur oxidizers (such as Thiobacillus denitrificans), it has been suggested that dissimilatory sulfur reduction enzymes operate in the reverse direction, forming a sulfur oxidation pathway from sulfite to APS and then to sulfate.

Cysteine biosynthesis, serine => cysteine (module M00021, complete in this genome):
1) L-Serine => O-Acetyl-L-serine. L-Serine + Acetyl-CoA <=> O-Acetyl-L-serine + CoA (R00586, EC 2.3.1.30). Catalysed by serine O-acetyltransferase: cysE (P8596_00615).
2) O-Acetyl-L-serine + Hydrogen sulfide => L-Cysteine. O-Acetyl-L-serine + Hydrogen sulfide <=> L-Cysteine + Acetate (R00897, EC 2.5.1.47). Catalysed by cysteine synthase: cysK (P8596_00445), cysK (P8596_19160).

Further reactions:
* Sulfate <=> Adenylyl sulfate. ATP + Sulfate <=> Diphosphate + Adenylyl sulfate (R00529, EC 2.7.7.4). Catalysed by sulfate adenylyltransferase: sat (P8596_10545), sat (P8596_12610).
* Adenylyl sulfate => 3'-Phosphoadenylyl sulfate. ATP + Adenylyl sulfate <=> ADP + 3'-Phosphoadenylyl sulfate (R00509, EC 2.7.1.25). Catalysed by adenylylsulfate kinase: cysC (P8596_10535), cysC (P8596_12605).
* 3'-Phosphoadenylyl sulfate => Adenylyl sulfate. 3'-Phosphoadenylyl sulfate + H2O <=> Adenylyl sulfate + Orthophosphate (R00508, EC 3.1.3.7). Catalysed by 3'(2'), 5'-bisphosphate nucleotidase: cysQ (P8596_10530).

Modules complete in this genome:
* Cysteine biosynthesis, serine => cysteine (M00021)
